One subsystem of ecModel_batch (SysBioChalmers/EnzymeConstrained_humanModels), a genome-scale metabolic model of Homo sapiens: 22 reactions and 7 genes.

- L-carnitine [cytosol] + malonyl-carnitin [peroxisome] => L-carnitine [peroxisome] + malonyl-carnitin [cytosol]. HMR_3027, no gene assigned.
- L-carnitine [peroxisome] + malonyl-carnitin [cytosol] => L-carnitine [cytosol] + malonyl-carnitin [peroxisome]. (reversible), no gene assigned.
- L-carnitine [cytosol] + L-octanoylcarnitine [peroxisome] => L-carnitine [peroxisome] + L-octanoylcarnitine [cytosol]. HMR_3033, encoded by SLC25A20 or SLC25A29.
- L-carnitine [peroxisome] + L-octanoylcarnitine [cytosol] => L-carnitine [cytosol] + L-octanoylcarnitine [peroxisome]. (reversible), encoded by SLC25A20 or SLC25A29.
- L-carnitine [cytosol] + O-propanoylcarnitine [peroxisome] => L-carnitine [peroxisome] + O-propanoylcarnitine [cytosol]. HMR_3035, encoded by SLC25A20 or SLC25A29.
- L-carnitine [peroxisome] + O-propanoylcarnitine [cytosol] => L-carnitine [cytosol] + O-propanoylcarnitine [peroxisome]. (reversible), encoded by SLC25A20 or SLC25A29.
- L-carnitine [cytosol] + O-acetylcarnitine [peroxisome] + 7.215e-06 prot_P43155 [extracellular] => L-carnitine [peroxisome] + O-acetylcarnitine [cytosol]. (No1), encoded by CRAT.
- L-carnitine + malonyl-CoA => pmet_HMR_3028_REV in the peroxisome. (reversible) (arm), encoded by CPT1A or CPT1C or CPT1B.
- 0.0057438 prot_P50416 [extracellular] + pmet_HMR_3028_REV [peroxisome] => CoA [peroxisome] + malonyl-carnitin [peroxisome]. (reversible) (No1), encoded by CPT1A.
- CoA + malonyl-carnitin => pmet_HMR_3028 in the peroxisome. (arm), encoded by CPT1A or CPT1C or CPT1B.
- 0.0057438 prot_P50416 [extracellular] + pmet_HMR_3028 [peroxisome] => L-carnitine [peroxisome] + malonyl-CoA [peroxisome]. (No1), encoded by CPT1A.
- L-carnitine [peroxisome] + O-acetylcarnitine [cytosol] + 7.215e-06 prot_P43155 [extracellular] => L-carnitine [cytosol] + O-acetylcarnitine [peroxisome]. (reversible) (No1), encoded by CRAT.
- CoA [peroxisome] + O-acetylcarnitine [peroxisome] + 7.215e-06 prot_P43155 [extracellular] => acetyl-CoA [peroxisome] + L-carnitine [peroxisome]. (No1), encoded by CRAT.
- acetyl-CoA [peroxisome] + L-carnitine [peroxisome] + 7.215e-06 prot_P43155 [extracellular] => CoA [peroxisome] + O-acetylcarnitine [peroxisome]. (reversible) (No1), encoded by CRAT.
- L-carnitine [peroxisome] + octanoyl-CoA [peroxisome] + 0.00075689 prot_Q9UKG9 [extracellular] => CoA [peroxisome] + L-octanoylcarnitine [peroxisome]. (reversible) (No1), encoded by CROT.
- CoA [peroxisome] + L-octanoylcarnitine [peroxisome] + 0.00075689 prot_Q9UKG9 [extracellular] => L-carnitine [peroxisome] + octanoyl-CoA [peroxisome]. (No1), encoded by CROT.
- L-carnitine [peroxisome] + propanoyl-CoA [peroxisome] + 7.215e-06 prot_P43155 [extracellular] => CoA [peroxisome] + O-propanoylcarnitine [peroxisome]. (reversible) (No1), encoded by CRAT.
- CoA [peroxisome] + O-propanoylcarnitine [peroxisome] + 7.215e-06 prot_P43155 [extracellular] => L-carnitine [peroxisome] + propanoyl-CoA [peroxisome]. (No1), encoded by CRAT.
- 0.0057438 prot_Q8TCG5 [extracellular] + pmet_HMR_3028 [peroxisome] => L-carnitine [peroxisome] + malonyl-CoA [peroxisome]. (No2), encoded by CPT1C.
- 0.0057438 prot_Q92523 [extracellular] + pmet_HMR_3028 [peroxisome] => L-carnitine [peroxisome] + malonyl-CoA [peroxisome]. (No3), encoded by CPT1B.
- 0.0057438 prot_Q8TCG5 [extracellular] + pmet_HMR_3028_REV [peroxisome] => CoA [peroxisome] + malonyl-carnitin [peroxisome]. (reversible) (No2), encoded by CPT1C.
- 0.0057438 prot_Q92523 [extracellular] + pmet_HMR_3028_REV [peroxisome] => CoA [peroxisome] + malonyl-carnitin [peroxisome]. (reversible) (No3), encoded by CPT1B.

Genes: SLC25A20, SLC25A29, CPT1A, CPT1C, CPT1B, CRAT, CROT

Subsystem: Carnitine shuttle (peroxisomal)